Cofactor and Prosthetic Group Biosynthesis in Klebsiella pneumoniae subsp. pneumoniae MGH 78578
Subsystem of No description (dengxiao01/model_contorl), a genome-scale metabolic model of Klebsiella pneumoniae subsp. pneumoniae MGH 78578. It holds 27 reactions and 27 genes.
The model file names no subsystems; reactions are grouped by the subsystem or pathway that their identifiers have in BiGG, VMH, KEGG or MetaCyc, so a group may be only a fragment of its pathway.

1. mnxr100566, EC 2.5.1.-, 2.5.1.39
   diphosphate + 4-hydroxy-3-all-trans-octaprenylbenzoate ⇌ 4-hydroxybenzoate + all-trans-octaprenyl diphosphate  (generic compartment 1)
   Genes: ubiA;KPN78578_43590;KPN_04428
   Rhea 27782, 27783; KEGG R05615; MetaNetX MNXR100566

2. mnxr96711, EC 4.1.3.40
   4-hydroxybenzoate + pyruvate ⇌ chorismate  (generic compartment 1)
   Genes: ubiC;KPN78578_43580;KPN_04427
   Rhea 16505, 16506; KEGG R01302; MetaNetX MNXR96711

3. mnxr100611, EC 2.7.1.50
   H(+) + ADP + 4-methyl-5-(2-phosphooxyethyl)-thiazole ⇌ ATP + 5-(2-hydroxyethyl)-4-methylthiazole  (generic compartment 1)
   Genes: thiM;KPN78578_25080;KPN_02551
   Rhea 24212, 24213; KEGG R04448; MetaNetX MNXR100611

4. mnxr101882, EC 2.7.1.23
   H(+) + ADP + NADP(+) ⇌ ATP + NAD(+)  (generic compartment 1)
   Genes: nadK;KPN78578_28820;KPN_02937
   Rhea 18629, 18630; KEGG R00104; MetaNetX MNXR101882

5. mnxr145755, EC 3.6.1.22, 3.6.1.9
   2 H(+) + beta-nicotinamide D-ribonucleotide + AMP ⇌ NAD(+) + H2O  (generic compartment 1)
   Genes: nudC;KPN78578_43130;KPN_04378
   Rhea 11800, 11801; KEGG R00103; MetaNetX MNXR145755

6. mnxr97842, EC 1.2.1.72
   NADH + 4-phospho-D-erythronate + 2 H(+) ⇌ D-erythrose 4-phosphate + NAD(+) + H2O  (generic compartment 1)
   Genes: epd;KPN78578_32920;KPN_03356
   Rhea 12056, 12057; KEGG R01825; MetaNetX MNXR97842

7. mnxr102169, EC 2.6.1.52
   (R)-3-hydroxy-2-oxo-4-phosphooxybutanoate + L-glutamate ⇌ 2-oxoglutarate + 4-(phosphooxy)-L-threonine  (generic compartment 1)
   Genes: serC;KPN78578_09100;KPN_00935
   Rhea 16573, 16574; KEGG R05085; MetaNetX MNXR102169

8. mnxr146404, EC 2.2.1.9
   CO2 + 5-enolpyruvoyl-6-hydroxy-2-succinyl-cyclohex-3-ene-1-carboxylate ⇌ H(+) + 2-oxoglutarate + isochorismate  (generic compartment 1)
   Genes: menD;KPN78578_26180;KPN_02662
   Rhea 25593, 25594; KEGG R08165; MetaNetX MNXR146404

9. mnxr102438, EC 1.4.3.5
   pyridoxal 5'-phosphate + H2O2 ⇌ pyridoxine 5'-phosphate + O2  (generic compartment 1)
   Genes: pdxH;KPN78578_19460;KPN_01976
   Rhea 15149, 15150; KEGG R00278; MetaNetX MNXR102438

10. mnxr103050, EC 2.7.1.33
   H(+) + ADP + (R)-4'-phosphopantothenate ⇌ ATP + (R)-pantothenate  (generic compartment 1)
   Genes: coaA;KPN78578_42910;KPN_04352
   Rhea 16373, 16374; KEGG R03018; MetaNetX MNXR103050

11. mnxr102345, EC 6.3.2.1
   diphosphate + H(+) + AMP + (R)-pantothenate ⇌ beta-alanine + ATP + (R)-pantoate  (generic compartment 1)
   Genes: panC;KPN78578_01390;KPN_00140
   Rhea 10912, 10913; KEGG R02473; MetaNetX MNXR102345

12. mnxr115959, EC 2.5.1.-, 2.5.1.141
   (2E,6E)-farnesyl diphosphate + heme b + H2O ⇌ Fe(II)-heme o + diphosphate  (generic compartment 1)
   Genes: cyoE;KPN78578_03810;KPN_00390
   Rhea 28070, 28071; KEGG R07411; MetaNetX MNXR115959

13. mnxr146433, EC 4.99.1.4
   siroheme + 2 H(+) ⇌ Fe(2+) + sirohydrochlorin  (generic compartment 1)
   Genes: cysG1;KPN78578_30550;KPN_03115 or cysG2;KPN78578_37170;KPN_03754
   Rhea 24360, 24361; KEGG R02864; MetaNetX MNXR146433

14. mnxr152878, EC 2.7.8.26
   adenosylcob(III)inamide-GDP + alpha-ribazole ⇌ GMP + adenosylcob(III)alamin + H(+)  (generic compartment 1)
   Genes: cobS;KPN78578_24210;KPN_02464
   Rhea 16049, 16050; KEGG R05223; MetaNetX MNXR152878

15. mnxr153163, EC 2.7.1.148
   4-CDP-2-C-methyl-D-erythritol 2-phosphate + H(+) + ADP ⇌ ATP + 4-CDP-2-C-methyl-D-erythritol  (generic compartment 1)
   Genes: ispE;KPN78578_22020;KPN_02237
   Rhea 18437, 18438; KEGG R05634; MetaNetX MNXR153163

16. mnxr183202, EC 1.7.1.13
   7-aminomethyl-7-carbaguanine + 2 NADP(+) ⇌ 3 H(+) + 7-cyano-7-deazaguanine + 2 NADPH  (generic compartment 1)
   Genes: queF;KPN78578_30770;KPN_03137
   Rhea 13409, 13410; KEGG R07605; MetaNetX MNXR183202

17. mnxr173887, EC 6.3.4.20
   H(+) + ADP + 7-cyano-7-deazaguanine + phosphate + H2O ⇌ ATP + NH4(+) + 7-carboxy-7-deazaguanine  (generic compartment 1)
   Genes: queC;KPN78578_03970;KPN_00406
   Rhea 27982, 27983; KEGG R09978; MetaNetX MNXR173887

18. mnxr100658, EC 2.5.1.61, 4.3.1.8
   hydroxymethylbilane + 4 NH4(+) ⇌ 4 porphobilinogen + H2O  (generic compartment 1)
   Genes: hemC;KPN78578_42480;KPN_04304
   Rhea 13185, 13186; KEGG R00084; MetaNetX MNXR100658

19. mnxr103355, EC 1.4.3.5
   pyridoxal 5'-phosphate + NH4(+) + H2O2 ⇌ pyridoxamine 5'-phosphate + O2 + H2O  (generic compartment 1)
   Genes: pdxH;KPN78578_19460;KPN_01976
   Rhea 15817, 15818; KEGG R00277; MetaNetX MNXR103355

20. mnxr188445, EC 2.1.2.11
   (6R)-5,10-methylene-5,6,7,8-tetrahydrofolate + 3-methyl-2-oxobutanoate + H2O ⇌ (6S)-5,6,7,8-tetrahydrofolate + 2-dehydropantoate  (generic compartment 1)
   Genes: panB;KPN78578_01400;KPN_00141
   Rhea 11824, 11825; KEGG R01226; MetaNetX MNXR188445

21. mnxr190914, EC 1.5.1.3, 1.5.1.5
   (6S)-5,6,7,8-tetrahydrofolate + NADP(+) ⇌ H(+) + 7,8-dihydrofolate + NADPH  (generic compartment 1)
   Genes: folM;KPN78578_14930;KPN_01523
   Rhea 15009, 15010; KEGG R00939; MetaNetX MNXR190914

22. mnxr188922, EC 2.5.1.3
   4-amino-2-methyl-5-(diphosphooxymethyl)pyrimidine + H(+) + 4-methyl-5-(2-phosphooxyethyl)-thiazole ⇌ diphosphate + thiamine phosphate  (generic compartment 1)
   Genes: thiE;KPN78578_43100;KPN_04375
   Rhea 22328, 22329; KEGG R03223; MetaNetX MNXR188922

23. mnxr189646, EC 3.5.4.16
   GTP + H2O ⇌ H(+) + 7,8-dihydroneopterin 3'-triphosphate + formate  (generic compartment 1)
   Genes: folE;KPN78578_25480;KPN_02591
   Rhea 17473, 17474; KEGG R00424; MetaNetX MNXR189646

24. mnxr94806
   4-amino-2-methyl-5-(diphosphooxymethyl)pyrimidine + H2O ⇌ 4-amino-2-methyl-5-(phosphooxymethyl)pyrimidine + H(+) + phosphate  (generic compartment 1)
   Genes: cof;KPN78578_03990;KPN_00408
   Rhea 27914, 27915; MetaNetX MNXR94806

25. mnxr96880, EC 1.3.3.3
   2 CO2 + protoporphyrinogen IX + 2 H2O ⇌ 2 H(+) + O2 + coproporphyrinogen III  (generic compartment 1)
   Genes: hemF;KPN78578_27280;KPN_02779
   Rhea 18257, 18258; KEGG R03220; MetaNetX MNXR96880

26. mnxr105140, EC 4.1.1.37
   4 CO2 + coproporphyrinogen III ⇌ 4 H(+) + uroporphyrinogen III  (generic compartment 1)
   Genes: hemE;KPN78578_43140;KPN_04379
   Rhea 19865, 19866; KEGG R03197; MetaNetX MNXR105140

27. mnxr99850, EC 5.4.3.8
   (S)-4-amino-5-oxopentanoate ⇌ 5-aminolevulinate  (generic compartment 1)
   Genes: hemL;KPN78578_01680;KPN_00169
   Rhea 14265, 14266; KEGG R02272; MetaNetX MNXR99850

Genes: ubiA;KPN78578_43590;KPN_04428, thiM;KPN78578_25080;KPN_02551, hemC;KPN78578_42480;KPN_04304, nadK;KPN78578_28820;KPN_02937, serC;KPN78578_09100;KPN_00935, panC;KPN78578_01390;KPN_00140, pdxH;KPN78578_19460;KPN_01976, coaA;KPN78578_42910;KPN_04352, hemE;KPN78578_43140;KPN_04379, cyoE;KPN78578_03810;KPN_00390, nudC;KPN78578_43130;KPN_04378, menD;KPN78578_26180;KPN_02662, cysG1;KPN78578_30550;KPN_03115, cysG2;KPN78578_37170;KPN_03754, cobS;KPN78578_24210;KPN_02464, ispE;KPN78578_22020;KPN_02237, queC;KPN78578_03970;KPN_00406, queF;KPN78578_30770;KPN_03137, panB;KPN78578_01400;KPN_00141, thiE;KPN78578_43100;KPN_04375, folE;KPN78578_25480;KPN_02591, folM;KPN78578_14930;KPN_01523, cof;KPN78578_03990;KPN_00408, ubiC;KPN78578_43580;KPN_04427, hemF;KPN78578_27280;KPN_02779, epd;KPN78578_32920;KPN_03356, hemL;KPN78578_01680;KPN_00169